Nitrogen Metabolism in an organism that the file does not name
Subsystem of Halo_GEM_v1.1 (Halo-GEM), a genome-scale metabolic model of an organism that the file does not name. It holds 8 reactions and 11 genes.

- Nitrate [periplasm] + Ubiquinol-8 [cytosol] → H2O [periplasm] + Nitrite [periplasm] + Ubiquinone-8 [cytosol]. Nitrate reductase (Ubiquinol-8), encoded by TD01GL000882 and b2202_missing and b2203_missing and b2204_missing and b2205_missing. Rhea 29123, 29124; MetaNetX MNXR101987.
- Nitrate [periplasm] + Menaquinol 8 [cytosol] → H2O [periplasm] + Menaquinone 8 [cytosol] + Nitrite [periplasm]. Nitrate reductase (Menaquinol-8) (periplasm) (EC 1.7.99.4), encoded by TD01GL000882 and b2202_missing and b2203_missing. MetaNetX MNXR101989.
- NADPH + 2 Nitric oxide + 2 O2 → 2 Nitrate + NADP+ + H+ in the cytosol. Nitric oxide dioxygenase (EC 1.14.12.17), encoded by TD01GL002111. Rhea 19465, 19466; KEGG R05725; MetaNetX MNXR101997.
- NADH + 2 Nitric oxide + 2 O2 → 2 Nitrate + NAD+ + H+ in the cytosol. Nitric oxide dioxygenase (EC 1.14.12.17), encoded by TD01GL002111. Rhea 19469, 19470; KEGG R05724; MetaNetX MNXR101996.
- NADH + 2 Nitric oxide + H+ → H2O + NAD+ + Nitrous oxide in the cytosol. NADH:flavorubredoxin oxidoreductase (EC 1.7.1.14), encoded by TD01GL003742 and b2710_missing. Rhea 29607, 29608; KEGG R02492; MetaNetX MNXR101954.
- Allantoate + H2O + 2 H+ → Ammonium + CO2 + S-ureidoglycine in the cytosol. Allantoate amidinohydrolase, encoded by TD01GL003387.
- H2O + S-ureidoglycine → Ammonium + (-)-Ureidoglycolate in the cytosol. Ureidoglycine aminohydrolase, encoded by TD01GL003017.
- (-)-Ureidoglycolate + H2O + 2 H+ → 2 Ammonium + CO2 + Glyoxylate in the cytosol. Ureidoglycolate hydrolase (EC 3.5.1.116, 3.5.3.19), encoded by TD01GL003016. Rhea 19809, 19810; KEGG R00469; MetaNetX MNXR105091.

Genes: TD01GL003016, TD01GL000882, b2202_missing, b2203_missing, b2204_missing, b2205_missing, TD01GL002111, TD01GL003742, b2710_missing, TD01GL003387, TD01GL003017